One subsystem of 626929.0 (lanl/friendlyNets), a genome-scale metabolic model of Bacteroides clarus: 9 reactions and 8 genes.
The model file names no subsystems; reactions are grouped by the subsystem or pathway that their identifiers have in BiGG, VMH, KEGG or MetaCyc, so a group may be only a fragment of its pathway.

1. ATP:4-amino-5-hydroxymethyl-2-methylpyrimidine 5-phosphotransferase, EC 2.7.1.49
   Toxopyrimidine + ATP -> 4-Amino-5-phosphomethyl-2-methylpyrimidine + ADP + H+  (cytosol)
   Genes: WP_118047368.1

2. ATP:4-amino-2-methyl-5-phosphomethylpyrimidine phosphotransferase, EC 2.7.4.7
   ATP + H+ + 4-Amino-5-phosphomethyl-2-methylpyrimidine -> ADP + 4-Amino-2-methyl-5-diphosphomethylpyrimidine  (cytosol)
   Genes: WP_118047368.1

3. 2-methyl-4-amino-5-hydroxymethylpyrimidine-diphosphate:4-methyl-5-(2-phosphoethyl)-thiazole 2-methyl-4-aminopyridine-5-methenyltransferase, EC 2.5.1.3
   4-Methyl-5--2-phosphoethyl-thiazole + 4-Amino-2-methyl-5-diphosphomethylpyrimidine -> Thiamine phosphate + PPi  (cytosol)
   Genes: WP_022219143.1

4. ATP:thiamin-phosphate phosphotransferase, EC 2.7.4.16
   ATP + H+ + Thiamine phosphate -> ADP + TPP  (cytosol)
   Genes: thiL [WP_022217891.1]

5. thiamine-phosphate diphosphorylase, EC 2.5.1.3
   2 H+ + 4-Amino-2-methyl-5-diphosphomethylpyrimidine + 2-(2-Carboxy-4-methylthiazol-5-yl)ethyl phosphate -> CO2 + PPi + Thiamine phosphate  (cytosol)
   Genes: WP_022219143.1

6. thiC (gene name), EC 4.1.99.17
   S-Adenosyl-L-methionine + AIR <-> CO + 5'-Deoxyadenosine + Formate + L-Methionine + H+ + 4-Amino-5-phosphomethyl-2-methylpyrimidine  (cytosol)
   Genes: thiC [WP_087411935.1]

7. ATP:thiamine diphosphotransferase, EC 2.7.6.2
   Thiamin + ATP -> TPP + AMP + H+  (cytosol)
   Genes: WP_118046969.1

8. 1-Deoxy-D-xylulose-5-phosphate pyruvate-lyase (carboxylating), EC 2.2.1.7
   Pyruvate + H+ + Glyceraldehyde3-phosphate -> CO2 + 1-deoxy-D-xylulose5-phosphate  (cytosol)
   Genes: WP_087412415.1 or WP_118046565.1

9. 2-(2-carboxy-4-methylthiazol-5-yl)ethyl phosphate isomerase, EC 5.3.99.10
   (2R,5Z)-4-methyl-5-[2-(phosphonatooxy)ethylidene]-2,5-dihydro-1,3-thiazole-2-carboxylate -> 2-(2-Carboxy-4-methylthiazol-5-yl)ethyl phosphate  (cytosol)
   Genes: WP_118047370.1

Genes: WP_022219143.1, WP_118047368.1, WP_118046969.1, WP_087412415.1, WP_118046565.1, thiL, WP_118047370.1, thiC

Subsystem: Thiamine metabolism